AGORA2 Campylobacter jejuni subsp jejuni NCTC 11168 BN148: Phenylalanine metabolism
Organism: Campylobacter jejuni subsp jejuni NCTC 11168 BN148
11 reactions and 16 genes.

- D-Erythrose 4-phosphate + Water + Phosphoenolpyruvate → 2-Dehydro-3-deoxy-D-arabino-heptonate 7-phosphate + hydrogenphosphate in the cytosol. 3-deoxy-D-arabino-heptulosonate 7-phosphate synthetase (EC 4.1.2.15), encoded by unknown genes and BN148_RS03555. MetaNetX MNXR1486.
- 2-Dehydro-3-deoxy-D-arabino-heptonate 7-phosphate → 3-Dehydroquinate + hydrogenphosphate in the cytosol. 3-dehydroquinate synthase (EC 4.2.3.4), encoded by WP_002852978.1 or BN148_RS05015. MetaNetX MNXR1594.
- 3-Dehydroquinate → 3-Dehydroshikimate + Water in the cytosol. 3-dehydroquinate dehydratase, irreversible (EC 4.2.1.10), encoded by BN148_RS00340 or WP_002852001.1. MetaNetX MNXR55233.
- 3-Dehydroshikimate + proton + Nicotinamide adenine dinucleotide phosphate - reduced ⇌ Nicotinamide adenine dinucleotide phosphate + Shikimate in the cytosol. shikimate dehydrogenase (EC 1.1.1.25), encoded by BN148_RS01960 or WP_010891854.1. MetaNetX MNXR55917.
- ATP + Shikimate → ADP + proton + Shikimate 5-phosphate in the cytosol. shikimate kinase (EC 2.7.1.71), encoded by 1211776.3.375_1.peg. MetaNetX MNXR4842.
- Phosphoenolpyruvate + Shikimate 5-phosphate ⇌ 5-O-(1-Carboxyvinyl)-3-phosphoshikimate + hydrogenphosphate in the cytosol. 3-phosphoshikimate 1-carboxyvinyltransferase (EC 2.5.1.19), encoded by 1211776.3.871_6.peg. MetaNetX MNXR4464.
- 5-O-(1-Carboxyvinyl)-3-phosphoshikimate → chorismate + hydrogenphosphate in the cytosol. chorismate synthase (EC 4.2.3.5), encoded by 1211776.3.1599_9.peg. MetaNetX MNXR1160.
- chorismate → Prephenate in the cytosol. chorismate mutase (EC 5.4.99.5), encoded by 1211776.3.305_10_13.peg. MetaNetX MNXR1159.
- L-Arogenate + Oxaloacetate ⇌ L-aspartate + Prephenate in the cytosol. L-arogenate:2-oxoglutarate aminotransferase (EC 2.6.1.57), encoded by 1211776.3.1405_17.peg or 1211776.3.1406_20.peg or 1211776.3.145_21.peg or 1211776.3.306_17_20.peg or 1211776.3.306_17_20.peg or 1211776.3.743_21.peg. MetaNetX MNXR8691.
- proton + Prephenate → Carbon dioxide + Water + keto-phenylpyruvate in the cytosol. prephenate dehydratase (EC 4.2.1.51), encoded by 1211776.3.305_10_13.peg. MetaNetX MNXR4404.
- 2-Oxoglutarate + L-phenylalanine ⇌ L-glutamate + keto-phenylpyruvate in the cytosol. Phenylalanine Transaminase (EC 2.6.1.1, 2.6.1.42, 2.6.1.5, 2.6.1.57, 2.6.1.58, 2.6.1.9), encoded by 1211776.3.1405_17.peg or 1211776.3.1406_20.peg or 1211776.3.145_21.peg or 1211776.3.306_17_20.peg or 1211776.3.306_17_20.peg or 1211776.3.743_21.peg. Rhea 25155; KEGG R00694; MetaNetX MNXR102631.

Genes: 1211776.3.305_10_13.peg, 1211776.3.1599_9.peg, BN148_RS03555, WP_002852978.1, BN148_RS05015, BN148_RS00340, WP_002852001.1, 1211776.3.1405_17.peg, 1211776.3.1406_20.peg, 1211776.3.145_21.peg, 1211776.3.306_17_20.peg, 1211776.3.743_21.peg, 1211776.3.871_6.peg, BN148_RS01960, WP_010891854.1, 1211776.3.375_1.peg